Alcanivorax-pacificus (paromita98/RECONSTRUCTION-OF-GENOME-SCALE-METABOLIC-MODEL): 1,2-dichlorobenzene degradation
Organism: Isoalcanivorax pacificus
4 reactions.

reaction | equation | compartment | EC | gene rule | PMID
rxn04646 | H+ + O2 + NADH + Trichlorobenzene A -> NAD + 3,4,6-Trichloro-cis-1,2-dihydroxycyclohexa-3,5-diene | cytosol | 1.14.12.26 | - | -
rxn04671 | H+ + O2 + NADH + Chlorobenzene -> NAD + 3-Chloro-cis-1,2-dihydroxycyclohexa-3,5-diene | cytosol | 1.14.12.26 | - | -
RXN-9853 | H+ + O2 + NADH + 1,3-Dichlorobenzene -> NAD + (1R,2S)-3,5-dichlorocyclohexa-3,5-diene-1,2-diol | cytosol | 1.14.12.26 | - | -
RXN-9878 | H+ + O2 + NADH + o-Dichlorobenzene -> NAD + (1R,2S)-3,4-dichlorocyclohexa-3,5-diene-1,2-diol | cytosol | 1.14.12.26 | - | -